Cardiolipin Biosynthesis CL(20:2(11Z,14Z)/18:2(9Z,12Z)/18:1(9Z)/18:2(9Z,12Z)) (SMP0242538)

Organism: Homo sapiens
Category: Metabolite Pathway / Metabolic

Reactions among these elements:
1. Dihydroxyacetone phosphate + NADH => Glycerol 3-phosphate + NAD; catalyst: Glycerol-3-phosphate dehydrogenase [NAD(+)], cytoplasmic (GPD1)
2. Eicosadienoyl-CoA + Glycerol 3-phosphate => Coenzyme A + LysoPA(20:2(11Z,14Z)/0:0); catalyst: Glycerol-3-phosphate acyltransferase (GPAM)
3. LysoPA(20:2(11Z,14Z)/0:0) + Linoleoyl-CoA => PA(20:2(11Z,14Z)/18:2(9Z,12Z)) + Coenzyme A; catalyst: 1-Acyl-sn-glycerol-3-phosphate acyltransferase epsilon (AGPAT5)
4. Cytidine triphosphate + PA(20:2(11Z,14Z)/18:2(9Z,12Z)) => Pyrophosphate + CDP-DG(20:2(11Z,14Z)/18:2(9Z,12Z)); catalyst: Phosphatidate cytidylyltransferase 2 (CDS2)
5. CDP-DG(20:2(11Z,14Z)/18:2(9Z,12Z)) + Glycerol 3-phosphate => PGP(20:2(11Z,14Z)/18:2(9Z,12Z)) + Cytidine monophosphate; catalyst: CDP-diacylglycerol--glycerol-3-phosphate 3-phosphatidyltransferase, mitochondrial (PGS1)

Proteins:
Glycerol-3-phosphate dehydrogenase [NAD(+)], cytoplasmic (GPD1, P21695); 1-Acyl-sn-glycerol-3-phosphate acyltransferase epsilon (AGPAT5, Q9NUQ2); Phosphatidate cytidylyltransferase 2 (CDS2, O95674); CDP-diacylglycerol--glycerol-3-phosphate 3-phosphatidyltransferase, mitochondrial (PGS1, Q32NB8); Phosphatidylglycerophosphatase and protein-tyrosine phosphatase 1 (PTPMT1, Q8WUK0); Cardiolipin synthase (CRLS1, Q9UJA2); Glycerol-3-phosphate acyltransferase

Genes in the diagram:
GPAM

Metabolites:
CDP-DG(18:1(9Z)/18:2(9Z,12Z)); CDP-DG(20:2(11Z,14Z)/18:2(9Z,12Z)); Coenzyme A; Cytidine monophosphate; Cytidine triphosphate; Dihydroxyacetone phosphate; Eicosadienoyl-CoA; Glycerol 3-phosphate; Hydrogen Ion; Linoleoyl-CoA; LysoPA(20:2(11Z,14Z)/0:0); NAD; NADH; PA(20:2(11Z,14Z)/18:2(9Z,12Z)); PG(16:0/16:0); PGP(20:2(11Z,14Z)/18:2(9Z,12Z)); Phosphate; Pyrophosphate; Water

Description:
Cardiolipin (CL) is an important component of the inner mitochondrial membrane where it constitutes about 20% of the total lipid composition. It is essential for the optimal function of numerous enzymes that are involved in mitochondrial energy metabolism (Wikipedia). Cardiolipin biosynthesis occurs mainly in the mitochondria, but there also exists an alternative synthesis route for CDP-diacylglycerol that takes place in the endoplasmic reticulum. This second route may supplement this pathway. All membrane-localized enzymes are coloured dark green in the image. First, dihydroxyacetone phosphate (or glycerone phosphate) from glycolysis is used by the cytosolic enzyme glycerol-3-phosphate dehydrogenase [NAD(+)] to synthesize sn-glycerol 3-phosphate. Second, the mitochondrial outer membrane enzyme glycerol-3-phosphate acyltransferase esterifies an acyl-group to the sn-1 position of sn-glycerol 3-phosphate to form 1-acyl-sn-glycerol 3-phosphate (lysophosphatidic acid or LPA). Third, the enzyme 1-acyl-sn-glycerol-3-phosphate acyltransferase converts LPA into phosphatidic acid (PA or 1,2-diacyl-sn-glycerol 3-phosphate) by esterifying an acyl-group to the sn-2 position of the glycerol backbone. PA is then transferred to the inner mitochondrial membrane to continue cardiolipin synthesis. Fourth, magnesium-dependent phosphatidate cytidylyltransferase catalyzes the conversion of PA into CDP-diacylglycerol. Fifth, CDP-diacylglycerol--glycerol-3-phosphate 3-phosphatidyltransferase synthesizes phosphatidylglycerophosphate (PGP). Sixth, phosphatidylglycerophosphatase and protein-tyrosine phosphatase dephosphorylates PGP to form phosphatidylglycerol (PG). Last, cardiolipin synthase catalyzes the synthesis of cardiolipin by transferring a phosphatidyl group from a second CDP-diacylglycerol to PG. It requires a divalent metal cation cofactor.

References:
PMID 16678169, PMID 21173190, PMID 22409430, PMID 16460752, PMID 24549054, PMID 7772607, PMID 14702039, PMID 17974005